Phenylpropanoid biosynthesis in Staphylococcus lugdunensis M23590
Subsystem of AGORA2 Staphylococcus lugdunensis M23590, a genome-scale metabolic model of Staphylococcus lugdunensis M23590, version 2.01. It holds 4 reactions and 2 genes.

1. Coniferyl aldehyde:NADP oxidoreductase
   Coniferaldehyde + H2O + NADP+ <-> Ferulate + 2 H+ + NADPH  (cytosol)
   Genes: HMPREF0790_RS00890 or hemA [WP_002478065.1]

2. Coniferyl aldehyde:NAD oxidoreductase
   Coniferaldehyde + H2O + NAD+ <-> Ferulate + 2 H+ + NADH  (cytosol)
   Genes: hemA [WP_002478065.1] or HMPREF0790_RS00890

3. sinapoyl aldehyde:NADP oxidoreductase
   H2O + NADP+ + Sinapaldehyde <-> 2 H+ + NADPH + Sinapate  (cytosol)
   Genes: hemA [WP_002478065.1] or HMPREF0790_RS00890

4. sinapoyl aldehyde:NAD oxidoreductase
   H2O + NAD+ + Sinapaldehyde <-> 2 H+ + NADH + Sinapate  (cytosol)
   Genes: HMPREF0790_RS00890 or hemA [WP_002478065.1]

Genes: HMPREF0790_RS00890, hemA